Amino Acid Metabolism in Barnesiella intestinihominis YIT 11860
Subsystem of EMBL GEMs Barnesiella intestinihominis YIT 11860, a genome-scale metabolic model of Barnesiella intestinihominis YIT 11860. It holds 6 reactions and 5 genes.
The model file names no subsystems; reactions are grouped by the subsystem or pathway that their identifiers have in BiGG, VMH, KEGG or MetaCyc, so a group may be only a fragment of its pathway.

1. L-alanine dehydrogenase (ALAD_L), EC 1.4.1.1
   L-Alanine + H2O + NAD+ -> H+ + NADH + Ammonium + Pyruvate  (cytosol)
   Genes: ald [WP_008862457_1]

2. Carboxyspermidine dehydrogenase (CSPMDDH), EC 1.5.1.43
   L-Aspartate 4-semialdehyde + H+ + NADPH + Putrescine -> H2O + NADP+ + Carboxyspermidine  (cytosol)
   Genes: HMPREF9448_RS02520 [WP_008861013_1]

3. Carboxynorspermidine decarboxylase (CSPMDDC), EC 4.1.1.96
   H+ + Carboxyspermidine -> CO2 + Spermidine  (cytosol)
   Genes: nspC [WP_008862255_1]

4. LL-diaminopimelate aminotransferase (LDAPAT), EC 2.6.1.83
   LL-2,6-Diaminoheptanedioate + 2-Oxoglutarate -> L-Glutamate + H+ + H2O + 2,3,4,5-Tetrahydrodipicolinate  (cytosol)
   Genes: HMPREF9448_RS07875 [WP_008862067_1]

5. Phenylacetate-CoA ligase (indoleacetate) (PACCOAL3)
   ATP + CoA + Indole 3 acetate -> AMP + Diphosphate + S-2-(indol-3-yl)acetyl-CoA  (cytosol)

6. Phosphoserine:homoserine phosphotransferase (STPT1)
   L-Homoserine + O-Phospho-L-serine -> O-Phospho-L-homoserine + L-Serine  (cytosol)
   Genes: HMPREF9448_RS11745 [WP_008862793_1]

Genes: ald, nspC, HMPREF9448_RS02520, HMPREF9448_RS07875, HMPREF9448_RS11745